Pathway: RNA degradation - Tardiphaga sp. vice278
KEGG pathway tarc03018
Organism: Tardiphaga sp. vice278 (Prokaryotes > Bacteria > Alphaproteobacteria > Tardiphaga)
Genes are placed on KEGG's reference pathway by orthology. The organism may not use every step.
Only part of this genome's gene assignments is listed here.
Class: Genetic Information Processing > Folding, sorting and degradation

[Genes]
* pnp (FNL53_00870): polyribonucleotide nucleotidyltransferase [K00962; EC 2.7.7.8]
* rho (FNL53_01970): transcription termination factor Rho [K03628]
* dnaK (FNL53_02150): molecular chaperone DnaK [K04043]
* groL (FNL53_18760): chaperonin GroEL [K04077; EC 5.6.1.7]
* groL (FNL53_22300): chaperonin GroEL [K04077; EC 5.6.1.7]
